One subsystem of RA12 (SystemsBioinformatics/pub-data), a genome-scale metabolic model of Pseudomonas putida KT2440: 3 reactions and 2 genes.

- Acetyl-CoA + OPC6-CoA <-> CoA + 3-Oxo-OPC8-CoA in the system. rxn07681 (EC 2.3.1.16), encoded by PP_2137 or PP_3280. Included by getKEGGModelFromOrganism (without HMMs)
- Acetyl-CoA + OPC4-CoA <-> CoA + 3-Oxo-OPC6-CoA in the system. rxn07685 (EC 2.3.1.16), encoded by PP_2137 or PP_3280. Included by getKEGGModelFromOrganism (without HMMs)
- Acetyl-CoA + (+)-7-Isojasmonic acid CoA <-> CoA + 3-Oxo-OPC4-CoA in the system. rxn07689 (EC 2.3.1.16), encoded by PP_2137 or PP_3280. Included by getKEGGModelFromOrganism (without HMMs)

Genes: PP_2137, PP_3280

Subsystem: alpha-Linolenic acid metabolism